S-Adenosyl-L-Methionine Biosynthesis (SMP0428940)

Organism: Fusobacterium gonidiaformans 3-1-5R
Category: Metabolite Pathway / Metabolic
Propagated by homology from SMP0000857

Summary
S-adenosyl-L-methionine biosynthesis(SAM) is synthesized in the cytosol of the cell from L-methionine and ATP. This reaction is catalyzed by methionine adenosyltransferase. L methione is taken up from the environment through a complex reaction coupled transport and then proceeds too synthesize the s adenosylmethionine through a adenosylmethionine synthase. S-adenosylmethionine then interacts with a hydrogen ion through an adenosylmethionine decarboxylase resulting in a carbon dioxide and a S-adenosyl 3-methioninamine. This compound interacts with a putrescine through a spermidine synthase resulting in a spermidine, a hydrogen ion and a S-methyl-5'-thioadenosine. The latter compound is degraded by interacting with a water molecule through a 5' methylthioadenosine nucleosidase resulting in an adenine and a S-methylthioribose which is then release into the environment